One subsystem of Path2Models BMID000000140293, a genome-scale metabolic model of Cellvibrio japonicus (strain Ueda107): 6 reactions and 3 genes.
The model assigns no subsystems; reactions are grouped by the KEGG pathway of their KEGG reaction, so a group may be only a fragment of its pathway. Arrows are two-way because the pipeline did not curate directions.

1. 4-carboxymethylenebut-2-en-4-olide lactonohydrolase, EC 3.1.1.45
   H2O + trans-dienelactone <-> H(+) + maleylacetate  (intracellular)
   Genes: CJA_1059 or CJA_2039 or MetaCyc_GHIT_2031_MONOMER
   KEGG R06838

2. 4-Carboxymethylenebut-2-en-4-olide lactonohydrolase, EC 3.1.1.45
   H2O + 4-carboxylatomethylenebut-2-en-4-olide <-> H(+) + maleylacetate  (intracellular)
   Genes: CJA_1059 or CJA_2039 or MetaCyc_GHIT_2031_MONOMER
   KEGG R03893

3. 4-carboxymethylenebut-2-en-4-olide lactonohydrolase, EC 3.1.1.45
   H2O + 2,5-dichloro-trans-dienelactone <-> H(+) + 2,5-dichloro-4-oxohex-2-enedioate(2-)  (intracellular)
   Genes: CJA_1059 or CJA_2039
   KEGG R06835

4. R05511, EC 3.1.1.45
   H2O + cis-2-chloro-4-carboxylatomethylenebut-2-en-1,4-olide <-> H(+) + 2-chloromaleylacetate  (intracellular)
   Genes: CJA_1059 or CJA_2039
   KEGG R05511

5. Protoanemonin lactonohydrolase, EC 3.1.1.45
   H2O + protoanemonin <-> H(+) + cis-Acetylacrylate  (intracellular)
   Genes: CJA_1059 or CJA_2039
   KEGG R05510

6. 2,3,5-trichlorodienelactone lactonohydrolase, EC 3.1.1.45
   H2O + 2,3,5-Trichlorodienelactone <-> H(+) + 2,3,5-trichloromaleylacetic acid  (intracellular)
   Genes: CJA_1059 or CJA_2039
   KEGG R09136

Subsystem: Chlorocyclohexane and chlorobenzene degradation